The Consensus Genome-Scale Metabolic Model of Yeast (hongzhonglu/digital_cell_course): Pentose phosphate pathway
Organism: Saccharomyces cerevisiae S288C
14 reactions and 20 genes.

- D-glucose 6-phosphate ⇌ D-glucose 1-phosphate in the cytoplasm. phosphoglucomutase (EC 5.4.2.2), encoded by PGM2 [YMR105C] or PGM1 [YKL127W]. PMID 18042468, 8119301.
- alpha-D-ribose 1-phosphate(2-) ⇌ ribose-5-phosphate in the cytoplasm. phosphopentomutase (EC 5.4.2.2, 5.4.2.7), encoded by PGM1 [YKL127W] or PGM2 [YMR105C] or PRM15 [YMR278W].
- ATP + ribose-5-phosphate → AMP + H+ + PRPP in the cytoplasm. phosphoribosylpyrophosphate synthetase (EC 2.7.6.1), encoded by (PRS1 [YKL181W] and PRS2 [YER099C]) or (PRS1 [YKL181W] and PRS3 [YHL011C]) or (PRS1 [YKL181W] and PRS4 [YBL068W]) or (PRS2 [YER099C] and PRS5 [YOL061W]) or (PRS4 [YBL068W] and PRS5 [YOL061W]). PMID 10212224.
- D-ribulose 5-phosphate ⇌ ribose-5-phosphate in the cytoplasm. ribose-5-phosphate isomerase (EC 5.3.1.6), encoded by RKI1 [YOR095C]. PMID 9763699.
- D-xylulose 5-phosphate + ribose-5-phosphate ⇌ glyceraldehyde 3-phosphate + sedoheptulose 7-phosphate in the cytoplasm. transketolase 1 (EC 2.2.1.1), encoded by TKL2 [YBR117C] or TKL1 [YPR074C]. PMID 8268320.
- glyceraldehyde 3-phosphate + sedoheptulose 7-phosphate ⇌ D-erythrose 4-phosphate + D-fructose 6-phosphate in the cytoplasm. transaldolase (EC 2.2.1.2), encoded by NQM1 [YGR043C] or TAL1 [YLR354C]. PMID 8300619.
- D-erythrose 4-phosphate + D-xylulose 5-phosphate ⇌ D-fructose 6-phosphate + glyceraldehyde 3-phosphate in the cytoplasm. transketolase 2 (EC 2.2.1.1), encoded by TKL2 [YBR117C] or TKL1 [YPR074C].
- H+ + NADPH + 5-dehydro-D-gluconate → NADP(+) + D-gluconate in the cytoplasm. D-Gluconate:NADP+ 5-oxidoreductase (EC 1.1.1.-, 1.1.1.69), no gene assigned. added after the Biolog update (PR #149); rhea:23936;5-dehydro-D-gluconate_C Source
- D-glucose 6-phosphate + NADP(+) → 6-O-phosphono-D-glucono-1,5-lactone + H+ + NADPH in the cytoplasm. glucose 6-phosphate dehydrogenase (EC 1.1.1.49), encoded by ZWF1 [YNL241C]. PMID 2269430.
- 6-O-phosphono-D-glucono-1,5-lactone + H2O → 6-phospho-D-gluconate + H+ in the cytoplasm. 6-phosphogluconolactonase (EC 3.1.1.31), encoded by SOL4 [YGR248W] or SOL3 [YHR163W]. PMID 14454532.
- 6-phospho-D-gluconate + NADP(+) → CO2 + D-ribulose 5-phosphate + NADPH in the cytoplasm. phosphogluconate dehydrogenase (EC 1.1.1.44), encoded by GND2 [YGR256W] or GND1 [YHR183W]. PMID 24626.
- D-ribulose 5-phosphate ⇌ D-xylulose 5-phosphate in the cytoplasm. ribulose 5-phosphate 3-epimerase (EC 5.1.3.1), encoded by RPE1 [YJL121C]. PMID 9032985.
- ATP + D-gluconate ⇌ 6-phospho-D-gluconate + ADP + H+ in the cytoplasm. ATP:D-Gluconate 6-phosphotransferase (EC 2.7.1.12), encoded by YDR248C. added after new annotation (PR #142)
- 6-phospho-D-gluconate + H2O → phosphate + D-gluconate in the cytoplasm. 6-phosphogluconate phosphatase (EC 3.1.3.-, 3.1.3.2, 3.1.3.29), no gene assigned. metabolites observed in metabolomics data (PR #156) | model.S(610,3928) curated (PR #222)

Genes: SOL4, SOL3, ZWF1, PGM2, PGM1, GND2, GND1, PRM15, PRS1, PRS2, PRS3, PRS4, PRS5, RKI1, RPE1, NQM1, TAL1, TKL2, TKL1, YDR248C